Lipoic acid metabolism in Corynebacterium genitalium ATCC 33030
Subsystem of 585529.3 (emmamglass/ProbioticsAndWomensHealth), a genome-scale metabolic model of Corynebacterium genitalium ATCC 33030. It holds 3 reactions and 2 genes.
The model file names no subsystems; reactions are grouped by the subsystem or pathway that their identifiers have in BiGG, VMH, KEGG or MetaCyc, so a group may be only a fragment of its pathway.
The model names genes by KEGG entries, such as cax:CATYP_06955. These are probably homologs, not this organism's own genes.

1. ATP:lipoate adenylyltransferase (rxn15699_c), EC 2.7.7.63
   (R)-Lipoic acid + ATP => PPi + Lipoyl-AMP  (cytosol)
   Genes: cax:CATYP_06955

2. rxn07585 (rxn07585_c), EC 2.7.7.63
   Lipoyl-AMP + Apoprotein <=> Protein N6-(lipoyl)lysine + AMP + 2 H+  (cytosol)
   Genes: cax:CATYP_06955

3. octanoyl-[acp]:protein N6-octanoyltransferase (rxn07580_c), EC 2.3.1.181
   Apoprotein + Octanoyl-ACP <=> Protein N6-(octanoyl)lysine + H+ + ACP  (cytosol)
   Genes: chm:B842_08950